One subsystem of AGORA2 Klebsiella pneumoniae UHKPC57, a genome-scale metabolic model of Klebsiella pneumoniae UHKPC57, version 2.01: 5 reactions and 11 genes.
Reactions are grouped by the subsystem they have in other AGORA2 strains.

1. 2,3-dihydroxybenzoate adenylate synthase, EC 2.7.7.58
   2,3-Dihydroxybenzoate + ATP + H+ => (2,3-Dihydroxybenzoyl)adenylate + Diphosphate  (cytoplasm)
   Genes: HK60_RS03275

2. Malonate decarboxylase, EC 4.1.1.89
   Malonate + H+ => Acetate + CO2  (cytoplasm)
   Genes: unknown gene and HK60_RS09380 and HK60_RS09365 and (WP_002888347.1 or WP_004152239.1) and HK60_RS09370 and HK60_RS09360 and unknown gene

3. NADPH protein-disulfide oxidoreductase
   NADP+ + Protein dithiol <=> H+ + NADPH + Protein disulfide  (cytoplasm)
   Genes: HK60_RS01765

4. triphosphoribosyl-dephospho-CoA synthase
   ATP + Dephospho-CoA + H+ <=> Adenine + 2-(5-triphosphoribosyl)-3-dephospho-CoA  (cytoplasm)
   Genes: WP_002913827.1 or HK60_RS14375

5. Peptide-methionine thioredoxin-disulfide S-oxidoreductase
   H2O + Peptide-L-methionine + Oxidized thioredoxin <=> Peptide-L-methionine (R)-S-oxide + Reduced thioredoxin  (cytoplasm)
   Genes: HK60_RS18365

Subsystem: Others